A KEGG organism pathway
Organism: Propionimicrobium sp. PCR01-08-3 (Prokaryotes > Bacteria > Actinomycetota > Propionimicrobium)
Projected from a reference pathway through KEGG orthologs, so not all of it need apply to this organism.

[Reaction sequence 1]
Step 1: L-Glutamyl-tRNA(Glu) => (S)-4-Amino-5-oxopentanoate. L-Glutamyl-tRNA(Glu) + NADPH + H+ <=> (S)-4-Amino-5-oxopentanoate + tRNA(Glu) + NADP+ (R04109, EC 1.2.1.70). Catalysed by glutamyl-tRNA reductase: QQ658_11935.
Step 2: (S)-4-Amino-5-oxopentanoate => 5-Aminolevulinate. 5-Aminolevulinate <=> (S)-4-Amino-5-oxopentanoate (R02272, EC 5.4.3.8). Catalysed by glutamate-1-semialdehyde 2,1-aminomutase: hemL (QQ658_11970).
Step 3: 5-Aminolevulinate => Porphobilinogen. 2 5-Aminolevulinate <=> Porphobilinogen + 2 H2O (R00036, EC 4.2.1.24). Catalysed by porphobilinogen synthase: hemB (QQ658_11965).
Step 4: Porphobilinogen => Hydroxymethylbilane. 4 Porphobilinogen + H2O <=> Hydroxymethylbilane + 4 Ammonia (R00084, EC 2.5.1.61). Catalysed by hydroxymethylbilane synthase: hemC (QQ658_11940).
Step 5: Hydroxymethylbilane => Uroporphyrinogen III. Hydroxymethylbilane <=> Uroporphyrinogen III + H2O (R03165, EC 4.2.1.75). Catalysed by uroporphyrinogen III methyltransferase / synthase: QQ658_11005.
Step 6: Uroporphyrinogen III => Precorrin 2. 2 S-Adenosyl-L-methionine + Uroporphyrinogen III <=> 2 S-Adenosyl-L-homocysteine + Precorrin 2 (R03194, EC 2.1.1.107). Catalysed by uroporphyrin-III C-methyltransferase / precorrin-2 dehydrogenase / sirohydrochlorin ferrochelatase: cobA (QQ658_11840); uroporphyrinogen III methyltransferase / synthase: QQ658_11005.
Step 7: Precorrin 2 => Sirohydrochlorin. Precorrin 2 + NAD+ <=> Sirohydrochlorin + NADH + H+ (R03947, EC 1.3.1.76). Catalysed by uroporphyrin-III C-methyltransferase / precorrin-2 dehydrogenase / sirohydrochlorin ferrochelatase: cobA.
Step 8: Sirohydrochlorin => Siroheme. Siroheme + 2 H+ <=> Fe2+ + Sirohydrochlorin (R02864, EC 4.99.1.4). Catalysed by uroporphyrin-III C-methyltransferase / precorrin-2 dehydrogenase / sirohydrochlorin ferrochelatase: cobA.

[Reaction sequence 2]
Step 1: UMP <=> UDP. ATP + UMP <=> ADP + UDP (R00158, EC 2.7.4.22). Catalysed by uridylate kinase: pyrH (QQ658_08580).
Step 2: UDP <=> UTP. ATP + UDP <=> ADP + UTP (R00156, EC 2.7.4.6). Catalysed by nucleoside-diphosphate kinase: ndk (QQ658_03925).
Step 3: UTP => CTP. ATP + UTP + Ammonia <=> ADP + Orthophosphate + CTP (R00571, EC 6.3.4.2). Catalysed by CTP synthase: QQ658_09960. Alternatively: ATP + UTP + L-Glutamine + H2O <=> ADP + Orthophosphate + CTP + L-Glutamate (R00573, EC 6.3.4.2). Catalysed by CTP synthase: QQ658_09960.
Step 4: CTP <=> CDP. ATP + CDP <=> ADP + CTP (R00570, EC 2.7.4.6). Catalysed by nucleoside-diphosphate kinase: ndk.

[Reaction sequence 3]
Step 1: Pantothenate => D-4'-Phosphopantothenate. ATP + Pantothenate <=> ADP + D-4'-Phosphopantothenate (R03018, EC 2.7.1.33). Catalysed by type I pantothenate kinase: coaA (QQ658_02430).
Step 2: D-4'-Phosphopantothenate => (R)-4'-Phosphopantothenoyl-L-cysteine. CTP + D-4'-Phosphopantothenate + L-Cysteine <=> CMP + Diphosphate + (R)-4'-Phosphopantothenoyl-L-cysteine (R04231, EC 6.3.2.5). Catalysed by phosphopantothenoylcysteine decarboxylase / phosphopantothenate---cysteine ligase: coaBC (QQ658_07680).
Step 3: (R)-4'-Phosphopantothenoyl-L-cysteine => Pantetheine 4'-phosphate. (R)-4'-Phosphopantothenoyl-L-cysteine <=> Pantetheine 4'-phosphate + CO2 (R03269, EC 4.1.1.36). Catalysed by phosphopantothenoylcysteine decarboxylase / phosphopantothenate---cysteine ligase: coaBC.
Step 4: Pantetheine 4'-phosphate => Dephospho-CoA. ATP + Pantetheine 4'-phosphate <=> Diphosphate + Dephospho-CoA (R03035, EC 2.7.7.3). Catalysed by pantetheine-phosphate adenylyltransferase: coaD (QQ658_08345).
Step 5: Dephospho-CoA => CoA. ATP + Dephospho-CoA <=> ADP + CoA (R00130, EC 2.7.1.24). Catalysed by dephospho-CoA kinase: coaE (QQ658_08805).

[Reaction sequence 4]
Step 1: IMP => N6-(1,2-Dicarboxyethyl)-AMP. GTP + IMP + L-Aspartate <=> GDP + Orthophosphate + N6-(1,2-Dicarboxyethyl)-AMP (R01135, EC 6.3.4.4). Catalysed by adenylosuccinate synthase: QQ658_10640.
Step 2: N6-(1,2-Dicarboxyethyl)-AMP => AMP. N6-(1,2-Dicarboxyethyl)-AMP <=> Fumarate + AMP (R01083, EC 4.3.2.2). Catalysed by adenylosuccinate lyase: purB (QQ658_10450).
Step 3: AMP => ADP. ATP + AMP <=> 2 ADP (R00127, EC 2.7.4.3). Catalysed by adenylate kinase: QQ658_02240.
Step 4: ADP => ATP. ATP + NDP <=> ADP + Nucleoside triphosphate (R00331, EC 2.7.4.6). Catalysed by nucleoside-diphosphate kinase: ndk.

[Reaction sequence 5]
Step 1: Octanoyl-[acp] => [Lipoyl-carrier protein E2]-N6-octanoyl-L-lysine. Octanoyl-[acp] + Lipoyl-carrier protein E2 <=> [Lipoyl-carrier protein E2]-N6-octanoyl-L-lysine + Acyl-carrier protein (R12427, EC 2.3.1.181). Catalysed by lipoyl(octanoyl) transferase: lipB (QQ658_03870).
Step 2: [Lipoyl-carrier protein E2]-N6-octanoyl-L-lysine => Enzyme N6-(dihydrolipoyl)lysine. [Lipoyl-carrier protein E2]-N6-octanoyl-L-lysine + [Fe-S] cluster scaffold protein carrying a [4Fe-4S]2+ cluster + 2 S-Adenosyl-L-methionine + 2 Reduced [2Fe-2S] ferredoxin + 8 H+ <=> Enzyme N6-(dihydrolipoyl)lysine + [Fe-S] cluster scaffold protein + 2 Hydrogen sulfide + 4 Fe2+ + 2 L-Methionine + 2 5'-Deoxyadenosine + 2 Oxidized [2Fe-2S] ferredoxin (R12423, EC 2.8.1.8). Catalysed by lipoyl synthase: lipA (QQ658_03875).
Step 3: From the substrate of step 1: Octanoyl-[acp] => [Glycine cleavage system H]-N6-octanoyl-L-lysine. Octanoyl-[acp] + Glycine cleavage system H <=> [Glycine cleavage system H]-N6-octanoyl-L-lysine + Acyl-carrier protein (R12428, EC 2.3.1.181). Catalysed by lipoyl(octanoyl) transferase: lipB.
Step 4: [Glycine cleavage system H]-N6-octanoyl-L-lysine => Dihydrolipoylprotein. [Glycine cleavage system H]-N6-octanoyl-L-lysine + [Fe-S] cluster scaffold protein carrying a [4Fe-4S]2+ cluster + 2 S-Adenosyl-L-methionine + 2 Reduced [2Fe-2S] ferredoxin + 8 H+ <=> Dihydrolipoylprotein + [Fe-S] cluster scaffold protein + 2 Hydrogen sulfide + 4 Fe2+ + 2 L-Methionine + 2 5'-Deoxyadenosine + 2 Oxidized [2Fe-2S] ferredoxin (R12424, EC 2.8.1.8). Catalysed by lipoyl synthase: lipA.

[Reaction sequence 6 (genes listed for only part of it)]
Step 1: Uroporphyrinogen III => Precorrin 2. Reaction R03194 (cobA, QQ658_11005), as in step 6 of reaction sequence 1.
Step 2: Precorrin 2 => Sirohydrochlorin. Reaction R03947 (cobA), as in step 7 of reaction sequence 1.
Step 3: Sirohydrochlorin => Cobalt-sirohydrochlorin. Sirohydrochlorin + Cobalt ion <=> Cobalt-sirohydrochlorin + 2 H+ (R05807, EC 4.99.1.3). Catalysed by sirohydrochlorin cobaltochelatase: QQ658_11895.
Step 4: Cobalt-sirohydrochlorin => Cobalt-factor III. Cobalt-sirohydrochlorin + S-Adenosyl-L-methionine <=> Cobalt-factor III + S-Adenosyl-L-homocysteine (R05808, EC 2.1.1.151). Catalysed by precorrin-2/cobalt-factor-2 C20-methyltransferase: cobI (QQ658_11915).
Step 5: Cobalt-factor III => Cobalt-precorrin 4. S-Adenosyl-L-methionine + Cobalt-factor III + Reduced acceptor <=> S-Adenosyl-L-homocysteine + Cobalt-precorrin 4 + Acceptor (R11580, EC 2.1.1.272). Catalysed by cobalt-precorrin 5A hydrolase / cobalt-factor III methyltransferase / precorrin-3B C17-methyltransferase: cobJ (QQ658_11900).
Step 6: Cobalt-precorrin 4 => Cobalt-precorrin 5A. Cobalt-precorrin 4 + S-Adenosyl-L-methionine <=> Cobalt-precorrin 5A + S-Adenosyl-L-homocysteine (R05810, EC 2.1.1.271). Catalysed by precorrin-4/cobalt-precorrin-4 C11-methyltransferase: cobM (QQ658_11910).
Step 7: Cobalt-precorrin 5A => Cobalt-precorrin 5B. Cobalt-precorrin 5A + H2O <=> Cobalt-precorrin 5B + Acetaldehyde (R07772, EC 3.7.1.12). Catalysed by cobalt-precorrin 5A hydrolase / cobalt-factor III methyltransferase / precorrin-3B C17-methyltransferase: cobJ.
Step 8: Cobalt-precorrin 5B => Cobalt-precorrin 6. Reaction R07773. No gene is listed for this step.
Step 9: Cobalt-precorrin 6 => Cobalt-dihydro-precorrin 6. Cobalt-precorrin 6 + NADH + H+ <=> Cobalt-dihydro-precorrin 6 + NAD+ (R05812, EC 1.3.1.106). Catalysed by precorrin-6A/cobalt-precorrin-6A reductase: QQ658_11835.
Step 10: Cobalt-dihydro-precorrin 6 => Cobalt-precorrin 7. Cobalt-dihydro-precorrin 6 + S-Adenosyl-L-methionine <=> Cobalt-precorrin 7 + S-Adenosyl-L-homocysteine + CO2 (R07774, EC 2.1.1.196). Catalysed by precorrin-6B C5,15-methyltransferase / cobalt-precorrin-6B C5,C15-methyltransferase: cbiE (QQ658_11905).
Step 11: Cobalt-precorrin 7 => Cobalt-precorrin 8. Cobalt-precorrin 7 + S-Adenosyl-L-methionine <=> Cobalt-precorrin 8 + S-Adenosyl-L-homocysteine (R07775, EC 2.1.1.289). Catalysed by precorrin-6B C5,15-methyltransferase / cobalt-precorrin-6B C5,C15-methyltransferase: cbiE.
Step 12: Cobalt-precorrin 8 <=> Cobyrinate (R05814, EC 5.4.99.60). Catalysed by precorrin-8X/cobalt-precorrin-8 methylmutase: QQ658_11870.
Step 13: Cobyrinate => Cob(II)yrinate a,c diamide. Cobyrinate + 2 L-Glutamine + 2 ATP + 2 H2O <=> Cob(II)yrinate a,c diamide + 2 L-Glutamate + 2 ADP + 2 Orthophosphate (R05815, EC 6.3.5.11). Catalysed by cobyrinic acid a,c-diamide synthase: QQ658_11820.

[Reaction sequence 7 (genes listed for only part of it)]
Step 1: Uroporphyrinogen III => Precorrin 2. Reaction R03194 (cobA, QQ658_11005), as in step 6 of reaction sequence 1.
Step 2: Precorrin 2 => Precorrin 3A. S-Adenosyl-L-methionine + Precorrin 2 <=> S-Adenosyl-L-homocysteine + Precorrin 3A + H+ (R03948, EC 2.1.1.130). Catalysed by precorrin-2/cobalt-factor-2 C20-methyltransferase: cobI.
Step 3: Precorrin 3A => Precorrin 3B. Reaction R05217. No gene is listed for this step.
Step 4: Precorrin 3B => Precorrin 4. S-Adenosyl-L-methionine + Precorrin 3B <=> S-Adenosyl-L-homocysteine + Precorrin 4 (R05180, EC 2.1.1.131). Catalysed by cobalt-precorrin 5A hydrolase / cobalt-factor III methyltransferase / precorrin-3B C17-methyltransferase: cobJ.
Step 5: Precorrin 4 => Precorrin 5. S-Adenosyl-L-methionine + Precorrin 4 <=> S-Adenosyl-L-homocysteine + Precorrin 5 (R05181, EC 2.1.1.133). Catalysed by precorrin-4/cobalt-precorrin-4 C11-methyltransferase: cobM.
Step 6: Precorrin 5 => Precorrin 6X. Precorrin 6X + Acetate + S-Adenosyl-L-homocysteine <=> Precorrin 5 + S-Adenosyl-L-methionine + H2O (R05219, EC 2.1.1.152). Catalysed by precorrin-6A synthase: cobF (QQ658_11890).
Step 7: Precorrin 6X => Precorrin 6Y. Precorrin 6Y + NADP+ <=> Precorrin 6X + NADPH + H+ (R05150, EC 1.3.1.54). Catalysed by precorrin-6A/cobalt-precorrin-6A reductase: QQ658_11835.
Step 8: Precorrin 6Y => Precorrin 8X. 2 S-Adenosyl-L-methionine + Precorrin 6Y <=> 2 S-Adenosyl-L-homocysteine + Precorrin 8X + CO2 (R05149, EC 2.1.1.132). Catalysed by precorrin-6B C5,15-methyltransferase / cobalt-precorrin-6B C5,C15-methyltransferase: cbiE.
Step 9: Precorrin 8X <=> Hydrogenobyrinate (R05177, EC 5.4.99.61). Catalysed by precorrin-8X/cobalt-precorrin-8 methylmutase: QQ658_11870.
Step 10: Hydrogenobyrinate => Hydrogenobyrinate a,c diamide. Hydrogenobyrinate + 2 L-Glutamine + 2 ATP + 2 H2O <=> Hydrogenobyrinate a,c diamide + 2 Orthophosphate + 2 L-Glutamate + 2 ADP (R05224, EC 6.3.5.9). Catalysed by cobyrinic acid a,c-diamide synthase: QQ658_11820.
Step 11: Hydrogenobyrinate a,c diamide => Cob(II)yrinate a,c diamide. Reaction R05227. No gene is listed for this step.

[Reaction sequence 8]
Step 1: L-Glutamine => Carbamoyl phosphate. 2 ATP + L-Glutamine + HCO3- + H2O <=> 2 ADP + Orthophosphate + L-Glutamate + Carbamoyl phosphate (R00575, EC 6.3.5.5). Catalysed by carbamoyl-phosphate synthase large subunit: carB (QQ658_06025); carbamoyl-phosphate synthase small subunit: carA (QQ658_06020).
Step 2: Carbamoyl phosphate => N-Carbamoyl-L-aspartate. Carbamoyl phosphate + L-Aspartate <=> Orthophosphate + N-Carbamoyl-L-aspartate (R01397, EC 2.1.3.2). Catalysed by aspartate carbamoyltransferase catalytic subunit: pyrB (QQ658_09895).
Step 3: N-Carbamoyl-L-aspartate => (S)-Dihydroorotate. (S)-Dihydroorotate + H2O <=> N-Carbamoyl-L-aspartate (R01993, EC 3.5.2.3). Catalysed by dihydroorotase: QQ658_03710.
Step 4: (S)-Dihydroorotate => Orotate. (S)-Dihydroorotate + Fumarate <=> Orotate + Succinate (R01867, EC 1.3.98.1). Catalysed by dihydroorotate dehydrogenase (fumarate): QQ658_02755, QQ658_12810. Alternatively: (S)-Dihydroorotate + Quinone <=> Orotate + Hydroquinone (R01868, EC 1.3.5.2). Catalysed by dihydroorotate dehydrogenase: QQ658_06030.
Step 5: Orotate + 5-Phospho-alpha-D-ribose 1-diphosphate => Orotidine 5'-phosphate. Orotidine 5'-phosphate + Diphosphate <=> Orotate + 5-Phospho-alpha-D-ribose 1-diphosphate (R01870, EC 2.4.2.10). Catalysed by orotate phosphoribosyltransferase: pyrE (QQ658_12570).
Step 6: Orotidine 5'-phosphate => UMP. Orotidine 5'-phosphate <=> UMP + CO2 (R00965, EC 4.1.1.23). Catalysed by orotidine-5'-phosphate decarboxylase: pyrF (QQ658_06035).

[Reaction sequence 9 (genes listed for only part of it)]
Step 1: Chorismate <=> Isochorismate (R01717, EC 5.4.4.2). Catalysed by menaquinone-specific isochorismate synthase: QQ658_01795.
Step 2: Isochorismate => 2-Succinyl-5-enolpyruvyl-6-hydroxy-3-cyclohexene-1-carboxylate. Isochorismate + 2-Oxoglutarate <=> 2-Succinyl-5-enolpyruvyl-6-hydroxy-3-cyclohexene-1-carboxylate + CO2 (R08165, EC 2.2.1.9). Catalysed by 2-succinyl-5-enolpyruvyl-6-hydroxy-3-cyclohexene-1-carboxylate synthase: QQ658_01755.
Step 3: 2-Succinyl-5-enolpyruvyl-6-hydroxy-3-cyclohexene-1-carboxylate => (1R,6R)-6-Hydroxy-2-succinylcyclohexa-2,4-diene-1-carboxylate. Reaction R08166. No gene is listed for this step.
Step 4: (1R,6R)-6-Hydroxy-2-succinylcyclohexa-2,4-diene-1-carboxylate => 2-Succinylbenzoate. 2-Succinylbenzoate + H2O <=> (1R,6R)-6-Hydroxy-2-succinylcyclohexa-2,4-diene-1-carboxylate (R04031, EC 4.2.1.113). Catalysed by o-succinylbenzoate synthase: QQ658_01750.
Step 5: 2-Succinylbenzoate => 2-Succinylbenzoyl-CoA. ATP + 2-Succinylbenzoate + CoA <=> AMP + Diphosphate + 2-Succinylbenzoyl-CoA (R04030, EC 6.2.1.26). Catalysed by o-succinylbenzoate---CoA ligase: QQ658_01740.
Step 6: 2-Succinylbenzoyl-CoA => 1,4-Dihydroxy-2-naphthoyl-CoA. 2-Succinylbenzoyl-CoA <=> 1,4-Dihydroxy-2-naphthoyl-CoA + H2O (R07263, EC 4.1.3.36). Catalysed by naphthoate synthase: QQ658_14770.
Step 7: 1,4-Dihydroxy-2-naphthoyl-CoA => 1,4-Dihydroxy-2-naphthoate. Reaction R07262. No gene is listed for this step.
Step 8: 1,4-Dihydroxy-2-naphthoate + all-trans-Polyprenyl diphosphate => Demethylmenaquinol. all-trans-Polyprenyl diphosphate + 1,4-Dihydroxy-2-naphthoate <=> Demethylmenaquinol + Diphosphate + CO2 (R10757, EC 2.5.1.74). Catalysed by 1,4-dihydroxy-2-naphthoate polyprenyltransferase: QQ658_01745.
Step 9: Demethylmenaquinol => Menaquinol. Demethylmenaquinol + S-Adenosyl-L-methionine <=> Menaquinol + S-Adenosyl-L-homocysteine (R09736, EC 2.1.1.163). Catalysed by demethylmenaquinone methyltransferase / 2-methoxy-6-polyprenyl-1,4-benzoquinol methylase: QQ658_01765.

[Reaction sequence 10 (genes listed for only part of it)]
Step 1: L-Glutamate => L-Glutamyl-tRNA(Glu). tRNA(Glu) + L-Glutamate + ATP <=> L-Glutamyl-tRNA(Glu) + Diphosphate + AMP (R05578, EC 6.1.1.17). Catalysed by glutamyl-tRNA synthetase: gltX (QQ658_02105), gluQRS (QQ658_07985).
Step 2: L-Glutamyl-tRNA(Glu) => (S)-4-Amino-5-oxopentanoate. Reaction R04109 (QQ658_11935), as in step 1 of reaction sequence 1.
Step 3: (S)-4-Amino-5-oxopentanoate => 5-Aminolevulinate. Reaction R02272 (hemL), as in step 2 of reaction sequence 1.
Step 4: 5-Aminolevulinate => Porphobilinogen. Reaction R00036 (hemB), as in step 3 of reaction sequence 1.
Step 5: Porphobilinogen => Hydroxymethylbilane. Reaction R00084 (hemC), as in step 4 of reaction sequence 1.
Step 6: Hydroxymethylbilane => Uroporphyrinogen III. Reaction R03165 (QQ658_11005), as in step 5 of reaction sequence 1.
Step 7: Uroporphyrinogen III => Coproporphyrinogen III. Reaction R03197. No gene is listed for this step.
Step 8: Coproporphyrinogen III => Protoporphyrinogen IX. Reaction R03220 or R06895. No gene is listed for this step.
Step 9: Protoporphyrinogen IX => Protoporphyrin. Reaction R03222 or R09489 or R12605. No gene is listed for this step.
Step 10: Protoporphyrin => Heme. Protoporphyrin + Fe2+ <=> Heme + 2 H+ (R00310, EC 4.98.1.1). Catalysed by protoporphyrin/coproporphyrin ferrochelatase: QQ658_08810.

[Reaction sequence 11 (genes listed for only part of it)]
Step 1: Cob(II)yrinate a,c diamide => Adenosyl cobyrinate a,c diamide. 2 ATP + 2 Cob(II)yrinate a,c diamide + [Reduced NADPH---hemoprotein reductase] <=> 2 Triphosphate + 2 Adenosyl cobyrinate a,c diamide + [Oxidized NADPH---hemoprotein reductase] (R12184, EC 2.5.1.17). Catalysed by cob(I)alamin adenosyltransferase: QQ658_05630; cob(I)alamin adenosyltransferase: cobO (QQ658_11825).
Step 2: Adenosyl cobyrinate a,c diamide => Adenosyl cobyrinate hexaamide. Reaction R05225. No gene is listed for this step.
Step 3: Adenosyl cobyrinate hexaamide => Adenosyl cobinamide. ATP + Adenosyl cobyrinate hexaamide + (R)-1-Aminopropan-2-ol <=> ADP + Orthophosphate + Adenosyl cobinamide (R07302, EC 6.3.1.10). Catalysed by adenosylcobinamide-phosphate synthase: QQ658_04050.
Step 4: Adenosyl cobinamide => Adenosyl cobinamide phosphate. Adenosyl cobinamide + ATP <=> Adenosyl cobinamide phosphate + ADP (R05221, EC 2.7.1.156). Catalysed by adenosylcobinamide kinase / adenosylcobinamide-phosphate guanylyltransferase: cobU (QQ658_09455). Alternatively: Adenosyl cobinamide + GTP <=> Adenosyl cobinamide phosphate + GDP (R06558, EC 2.7.1.156). Catalysed by adenosylcobinamide kinase / adenosylcobinamide-phosphate guanylyltransferase: cobU.
* Alternative to steps 3-4: Adenosyl cobyrinate hexaamide => Adenosyl cobinamide phosphate. Adenosyl cobyrinate hexaamide + D-1-Aminopropan-2-ol O-phosphate + ATP <=> Adenosyl cobinamide phosphate + ADP + Orthophosphate (R06529, EC 6.3.1.10). Catalysed by adenosylcobinamide-phosphate synthase: QQ658_04050.
Step 5: Adenosyl cobinamide phosphate => Adenosine-GDP-cobinamide. Adenosyl cobinamide phosphate + GTP <=> Adenosine-GDP-cobinamide + Diphosphate (R05222, EC 2.7.7.62). Catalysed by adenosylcobinamide kinase / adenosylcobinamide-phosphate guanylyltransferase: cobU.
Step 6: New starting compound: Dimethylbenzimidazole => N1-(5-Phospho-alpha-D-ribosyl)-5,6-dimethylbenzimidazole. Reaction R04148. No gene is listed for this step.
Step 7: N1-(5-Phospho-alpha-D-ribosyl)-5,6-dimethylbenzimidazole => alpha-Ribazole. Reaction R04594. No gene is listed for this step.
Step 8: Adenosine-GDP-cobinamide + alpha-Ribazole => Cobamide coenzyme. Cobamide coenzyme + GMP <=> Adenosine-GDP-cobinamide + alpha-Ribazole (R05223, EC 2.7.8.26). Catalysed by adenosylcobinamide-GDP ribazoletransferase: QQ658_09460.

[Reaction sequence 12 (genes listed for only part of it)]
Step 1: L-Aspartate => Iminoaspartate. L-Aspartate + NAD+ <=> Iminoaspartate + NADH + H+ (R07410, EC 1.4.1.21). Catalysed by aspartate dehydrogenase: QQ658_01360. Alternatively: L-Aspartate + NADP+ <=> Iminoaspartate + NADPH + H+ (R07407, EC 1.4.1.21). Catalysed by aspartate dehydrogenase: QQ658_01360.
Step 2: Iminoaspartate => Quinolinate. Reaction R04292. No gene is listed for this step.
Step 3: Quinolinate => Nicotinate D-ribonucleotide. Reaction R03348. No gene is listed for this step.
Step 4: Nicotinate D-ribonucleotide => Deamino-NAD+. ATP + Nicotinate D-ribonucleotide <=> Diphosphate + Deamino-NAD+ (R03005, EC 2.7.7.18). Catalysed by nicotinate-nucleotide adenylyltransferase: nadD (QQ658_04035).
Step 5: Deamino-NAD+ => NAD+. ATP + Deamino-NAD+ + L-Glutamine + H2O <=> AMP + Diphosphate + NAD+ + L-Glutamate (R00257, EC 6.3.5.1). Catalysed by NAD+ synthase (glutamine-hydrolysing): QQ658_13425.

[Reaction sequence 13 (genes listed for only part of it)]
Step 1: Tetrahydrofolate => 5,10-Methylenetetrahydrofolate. 5,10-Methylenetetrahydrofolate + Glycine + H2O <=> Tetrahydrofolate + L-Serine (R00945, EC 2.1.2.1). Catalysed by glycine hydroxymethyltransferase: QQ658_00340.
Step 2: 5,10-Methylenetetrahydrofolate <=> 5,10-Methenyltetrahydrofolate. 5,10-Methylenetetrahydrofolate + NADP+ <=> 5,10-Methenyltetrahydrofolate + NADPH (R01220, EC 1.5.1.5). Catalysed by methylenetetrahydrofolate dehydrogenase (NADP+) / methenyltetrahydrofolate cyclohydrolase: QQ658_02630.
Step 3: 5,10-Methenyltetrahydrofolate <=> 10-Formyltetrahydrofolate. 5,10-Methenyltetrahydrofolate + H2O <=> 10-Formyltetrahydrofolate + H+ (R01655, EC 3.5.4.9). Catalysed by methylenetetrahydrofolate dehydrogenase (NADP+) / methenyltetrahydrofolate cyclohydrolase: QQ658_02630.
Step 4: 10-Formyltetrahydrofolate => Tetrahydrofolate. Reaction R00943. No gene is listed for this step.

[Reaction sequence 14 (genes listed for only part of it)]
Step 1: Glycine + NAD+ => ADP-5-ethyl-4-methylthiazole-2-carboxylate. Reaction R12026. No gene is listed for this step.
Step 2: ADP-5-ethyl-4-methylthiazole-2-carboxylate => 2-(2-Carboxy-4-methylthiazol-5-yl)ethyl phosphate. Reaction R10711. No gene is listed for this step.
Step 3: New starting compound: Aminoimidazole ribotide => 4-Amino-2-methyl-5-(phosphooxymethyl)pyrimidine. Reaction R03472. No gene is listed for this step.
Step 4: 4-Amino-2-methyl-5-(phosphooxymethyl)pyrimidine => 4-Amino-5-hydroxymethyl-2-methylpyrimidine diphosphate. ATP + 4-Amino-2-methyl-5-(phosphooxymethyl)pyrimidine <=> ADP + 4-Amino-5-hydroxymethyl-2-methylpyrimidine diphosphate (R04509, EC 2.7.4.7). Catalysed by hydroxymethylpyrimidine/phosphomethylpyrimidine kinase: thiD (QQ658_02950).
Step 5: 4-Amino-5-hydroxymethyl-2-methylpyrimidine diphosphate + 2-(2-Carboxy-4-methylthiazol-5-yl)ethyl phosphate => Thiamin monophosphate. 4-Amino-5-hydroxymethyl-2-methylpyrimidine diphosphate + 2-(2-Carboxy-4-methylthiazol-5-yl)ethyl phosphate <=> Thiamin monophosphate + Diphosphate + CO2 (R10712, EC 2.5.1.3). Catalysed by thiamine-phosphate pyrophosphorylase: QQ658_11425.
Step 6: Thiamin monophosphate => Thiamin diphosphate. ATP + Thiamin monophosphate <=> ADP + Thiamin diphosphate (R00617, EC 2.7.4.16). Catalysed by thiamine-monophosphate kinase: QQ658_04585.

[Further reactions]
* Malonyl-[acp] methyl ester => 3-Ketoglutaryl-[acp] methyl ester. Malonyl-[acp] methyl ester + Malonyl-[acyl-carrier protein] <=> 3-Ketoglutaryl-[acp] methyl ester + CO2 + Acyl-carrier protein (R10115, EC 2.3.1.179). Catalysed by 3-oxoacyl-[acyl-carrier-protein] synthase II: QQ658_04960, QQ658_05180, QQ658_12155.
* 3-Ketoglutaryl-[acp] methyl ester => 3-Hydroxyglutaryl-[acp] methyl ester. 3-Ketoglutaryl-[acp] methyl ester + NADPH + H+ <=> 3-Hydroxyglutaryl-[acp] methyl ester + NADP+ (R10116, EC 1.1.1.100). Catalysed by 3-oxoacyl-[acyl-carrier protein] reductase: QQ658_05330, QQ658_06730, QQ658_07610, QQ658_08655.
* Glutaryl-[acp] methyl ester => 3-Ketopimeloyl-[acp] methyl ester. Glutaryl-[acp] methyl ester + Malonyl-[acyl-carrier protein] <=> 3-Ketopimeloyl-[acp] methyl ester + CO2 + Acyl-carrier protein (R10119, EC 2.3.1.179). Catalysed by 3-oxoacyl-[acyl-carrier-protein] synthase II: QQ658_04960, QQ658_05180, QQ658_12155.
* 3-Ketopimeloyl-[acp] methyl ester => 3-Hydroxypimeloyl-[acp] methyl ester. 3-Ketopimeloyl-[acp] methyl ester + NADPH + H+ <=> 3-Hydroxypimeloyl-[acp] methyl ester + NADP+ (R10120, EC 1.1.1.100). Catalysed by 3-oxoacyl-[acyl-carrier protein] reductase: QQ658_05330, QQ658_06730, QQ658_07610, QQ658_08655.
* Riboflavin => FMN. ATP + Riboflavin <=> ADP + FMN (R00549, EC 2.7.1.26). Catalysed by riboflavin kinase / FMN adenylyltransferase: QQ658_08485.
* FMN => FAD. ATP + FMN <=> Diphosphate + FAD (R00161, EC 2.7.7.2). Catalysed by riboflavin kinase / FMN adenylyltransferase: QQ658_08485.
* 2-Methoxy-6-all-trans-polyprenyl-1,4-benzoquinol => 5-Methoxy-2-methyl-3-(all-trans-polyprenyl)benzene-1,4-diol. S-Adenosyl-L-methionine + 2-Methoxy-6-all-trans-polyprenyl-1,4-benzoquinol <=> S-Adenosyl-L-homocysteine + 5-Methoxy-2-methyl-3-(all-trans-polyprenyl)benzene-1,4-diol (R09737, EC 2.1.1.201). Catalysed by demethylmenaquinone methyltransferase / 2-methoxy-6-polyprenyl-1,4-benzoquinol methylase: QQ658_01765.
* Coproporphyrin III => Fe-coproporphyrin III. Fe-coproporphyrin III + 2 H+ <=> Coproporphyrin III + Fe2+ (R11329, EC 4.99.1.9). Catalysed by protoporphyrin/coproporphyrin ferrochelatase: QQ658_08810.
* D-Fructose 6-phosphate => D-Mannose 6-phosphate. D-Mannose 6-phosphate <=> D-Fructose 6-phosphate (R00772, EC 5.3.1.8). Catalysed by mannose-6-phosphate isomerase: manA (QQ658_00430).
* 7,8-Dihydroneopterin => 6-(Hydroxymethyl)-7,8-dihydropterin. 7,8-Dihydroneopterin <=> Glycolaldehyde + 6-(Hydroxymethyl)-7,8-dihydropterin (R03504, EC 4.1.2.25). Catalysed by 7,8-dihydroneopterin aldolase/epimerase/oxygenase: folB (QQ658_11145).
* 6-(Hydroxymethyl)-7,8-dihydropterin => Dihydropteroate. 6-(Hydroxymethyl)-7,8-dihydropterin + 4-Aminobenzoate <=> Dihydropteroate + H2O (R03066, EC 2.5.1.15). Catalysed by dihydropteroate synthase: folP (QQ658_07910), folP (QQ658_11150).
* 6-Hydroxymethyl-7,8-dihydropterin diphosphate => Dihydropteroate. 6-Hydroxymethyl-7,8-dihydropterin diphosphate + 4-Aminobenzoate <=> Diphosphate + Dihydropteroate (R03067, EC 2.5.1.15). Catalysed by dihydropteroate synthase: folP.
* Dihydropteroate => Dihydrofolate. ATP + Dihydropteroate + L-Glutamate <=> ADP + Orthophosphate + Dihydrofolate (R02237, EC 6.3.2.12, 6.3.2.17). Catalysed by dihydrofolate synthase / folylpolyglutamate synthase: QQ658_03905.
* Dihydrofolate <=> Tetrahydrofolate. Tetrahydrofolate + NAD+ <=> Dihydrofolate + NADH + H+ (R00936, EC 1.5.1.3). Catalysed by dihydrofolate reductase: QQ658_03035.
* Dihydrofolate <=> Tetrahydrofolate. Tetrahydrofolate + NADP+ <=> Dihydrofolate + NADPH + H+ (R00939, EC 1.5.1.3). Catalysed by dihydrofolate reductase: QQ658_03035.
* D-Glucose 1-phosphate => UDP-glucose. UTP + D-Glucose 1-phosphate <=> Diphosphate + UDP-glucose (R00289, EC 2.7.7.9). Catalysed by UTP--glucose-1-phosphate uridylyltransferase: QQ658_01530.
* UDP-glucose => UDP-glucuronate. UDP-glucose + H2O + 2 NAD+ <=> UDP-glucuronate + 2 NADH + 2 H+ (R00286, EC 1.1.1.22). Catalysed by UDPglucose 6-dehydrogenase: QQ658_01080.
* L-Gulonate => L-Gulono-1,4-lactone. L-Gulono-1,4-lactone + H2O <=> L-Gulonate (R02933, EC 3.1.1.17). Catalysed by gluconolactonase: QQ658_01060, QQ658_06140.
* 2-Oxo-3-hydroxy-4-phosphobutanoate <=> O-Phospho-4-hydroxy-L-threonine. O-Phospho-4-hydroxy-L-threonine + 2-Oxoglutarate <=> 2-Oxo-3-hydroxy-4-phosphobutanoate + L-Glutamate (R05085, EC 2.6.1.52). Catalysed by phosphoserine aminotransferase: serC (QQ658_14330).
* Pyridoxine phosphate => Pyridoxal phosphate. Pyridoxine phosphate + Oxygen <=> Hydrogen peroxide + Pyridoxal phosphate (R00278, EC 1.4.3.5). Catalysed by pyridoxamine 5'-phosphate oxidase: pdxH (QQ658_10390).
* Dethiobiotin => Biotin. Dethiobiotin + Sulfur donor + 2 S-Adenosyl-L-methionine + 2 e- + 2 H+ <=> Biotin + 2 L-Methionine + 2 5'-Deoxyadenosine (R01078, EC 2.8.1.6). Catalysed by biotin synthase: bioB (QQ658_07905).
* L-Valine <=> 3-Methyl-2-oxobutanoic acid. L-Valine + 2-Oxoglutarate <=> 3-Methyl-2-oxobutanoic acid + L-Glutamate (R01214, EC 2.6.1.42). Catalysed by branched-chain amino acid aminotransferase: QQ658_04525, QQ658_13440.
* Adenylated molybdopterin => Molybdoenzyme molybdenum cofactor. Adenylated molybdopterin + Molybdate <=> Molybdoenzyme molybdenum cofactor + AMP + H2O (R09735, EC 2.10.1.1). Catalysed by molybdopterin molybdotransferase: QQ658_00545.
* 3-Aminopropanal => beta-Alanine. 3-Aminopropanal + NAD+ + H2O <=> beta-Alanine + NADH + H+ (R00904, EC 1.2.1.3). Catalysed by aldehyde dehydrogenase (NAD+): QQ658_09815.
* Fe-coproporphyrin III => Heme. Fe-coproporphyrin III + 2 S-Adenosyl-L-methionine <=> Heme + 2 CO2 + 2 5'-Deoxyadenosine + 2 L-Methionine (R12002, EC 1.3.98.6). Catalysed by AdoMet-dependent heme synthase: QQ658_08815.
* Chorismate => 4-Amino-4-deoxychorismate. Chorismate + L-Glutamine <=> 4-Amino-4-deoxychorismate + L-Glutamate (R01716, EC 2.6.1.85). Catalysed by para-aminobenzoate synthetase component II: QQ658_14945.
* 4-Amino-4-deoxychorismate => 4-Aminobenzoate. 4-Amino-4-deoxychorismate <=> 4-Aminobenzoate + Pyruvate (R05553, EC 4.1.3.38). Catalysed by 4-amino-4-deoxychorismate lyase: QQ658_10255.
* Phylloquinone => Phylloquinol. Phylloquinone + NADH + H+ <=> Phylloquinol + NAD+ (R03816, EC 1.6.5.2). Catalysed by NAD(P)H dehydrogenase (quinone): QQ658_03220.
* GTP => 7,8-Dihydroneopterin 3'-triphosphate. GTP + H2O <=> 7,8-Dihydroneopterin 3'-triphosphate + Formate (R00424, EC 3.5.4.16). Catalysed by GTP cyclohydrolase IA: folE (QQ658_11155).
* 4-Methyl-5-(2-phosphooxyethyl)thiazole + 4-Amino-5-hydroxymethyl-2-methylpyrimidine diphosphate => Thiamin monophosphate. 4-Amino-5-hydroxymethyl-2-methylpyrimidine diphosphate + 4-Methyl-5-(2-phosphooxyethyl)thiazole <=> Diphosphate + Thiamin monophosphate (R03223, EC 2.5.1.3). Catalysed by thiamine-phosphate pyrophosphorylase: QQ658_11425.
* Menaquinone => Menaquinol. Menaquinone + H+ + NADH <=> Menaquinol + NAD+ (R02964, EC 1.6.5.2). Catalysed by NAD(P)H dehydrogenase (quinone): QQ658_03220.
* NAD+ => NADP+. ATP + NAD+ <=> ADP + NADP+ (R00104, EC 2.7.1.23). Catalysed by NAD+ kinase: QQ658_09905.
* Dihydrofolate <=> Folate. Dihydrofolate + NAD+ <=> Folate + NADH + H+ (R02235, EC 1.5.1.3). Catalysed by dihydrofolate reductase: QQ658_03035.
* Folate => Tetrahydrofolate. Tetrahydrofolate + 2 NAD+ <=> Folate + 2 NADH + 2 H+ (R00937, EC 1.5.1.3). Catalysed by dihydrofolate reductase: QQ658_03035.
* Tetrahydrofolate <=> THF-L-glutamate. ATP + Tetrahydrofolate + L-Glutamate <=> ADP + Orthophosphate + THF-L-glutamate (R00942, EC 6.3.2.17). Catalysed by dihydrofolate synthase / folylpolyglutamate synthase: QQ658_03905.
* Folate => Tetrahydrofolate. Tetrahydrofolate + 2 NADP+ <=> Folate + 2 NADPH + 2 H+ (R00940, EC 1.5.1.3). Catalysed by dihydrofolate reductase: QQ658_03035.
* Dihydrofolate <=> Folate. Dihydrofolate + NADP+ <=> Folate + NADPH + H+ (R02236, EC 1.5.1.3). Catalysed by dihydrofolate reductase: QQ658_03035.
* 4-Amino-5-hydroxymethyl-2-methylpyrimidine => 4-Amino-2-methyl-5-(phosphooxymethyl)pyrimidine. ATP + 4-Amino-5-hydroxymethyl-2-methylpyrimidine <=> ADP + 4-Amino-2-methyl-5-(phosphooxymethyl)pyrimidine (R03471, EC 2.7.1.49). Catalysed by hydroxymethylpyrimidine/phosphomethylpyrimidine kinase: thiD.
* 5-(2-Hydroxyethyl)-4-methylthiazole => 4-Methyl-5-(2-phosphooxyethyl)thiazole. ATP + 5-(2-Hydroxyethyl)-4-methylthiazole <=> ADP + 4-Methyl-5-(2-phosphooxyethyl)thiazole (R04448, EC 2.7.1.50). Catalysed by hydroxyethylthiazole kinase: thiM (QQ658_02945), thiM (QQ658_11420).
* Enzyme N6-(dihydrolipoyl)lysine <=> Enzyme N6-(lipoyl)lysine. Enzyme N6-(dihydrolipoyl)lysine + NAD+ <=> Enzyme N6-(lipoyl)lysine + NADH + H+ (R07618, EC 1.8.1.4). Catalysed by dihydrolipoyl dehydrogenase: lpdA (QQ658_07275), QQ658_12485.
* Pyridoxal <=> Pyridoxal phosphate. ATP + Pyridoxal <=> ADP + Pyridoxal phosphate (R00174, EC 2.7.1.35). Catalysed by pyridoxine kinase: pdxY (QQ658_07285), QQ658_11230.
* L-Methionine => S-Adenosyl-L-methionine. Orthophosphate + Diphosphate + S-Adenosyl-L-methionine <=> ATP + L-Methionine + H2O (R00177, EC 2.5.1.6). Catalysed by S-adenosylmethionine synthetase: metK (QQ658_06055).
* Nicotinate => Nicotinate D-ribonucleotide. Nicotinate D-ribonucleotide + Diphosphate + ADP + Orthophosphate <=> Nicotinate + 5-Phospho-alpha-D-ribose 1-diphosphate + ATP + H2O + H+ (R01724, EC 6.3.4.21). Catalysed by nicotinate phosphoribosyltransferase: QQ658_02970.
* Cob(I)alamin => Cobamide coenzyme. ATP + Cob(I)alamin <=> Triphosphate + Cobamide coenzyme (R01492, EC 2.5.1.154, 2.5.1.17). Catalysed by cob(I)alamin adenosyltransferase: QQ658_05630; ethanolamine utilization cobalamin adenosyltransferase: QQ658_11510; cob(I)alamin adenosyltransferase: cobO.
* Pyridoxine <=> Pyridoxine phosphate. ATP + Pyridoxine <=> ADP + Pyridoxine phosphate (R01909, EC 2.7.1.35). Catalysed by pyridoxine kinase: pdxY, QQ658_11230.
* L-Cysteine => [Enzyme]-S-sulfanylcysteine. [Enzyme]-cysteine + L-Cysteine <=> [Enzyme]-S-sulfanylcysteine + L-Alanine (R07460, EC 2.8.1.7). Catalysed by cysteine desulfurase: QQ658_05695.
* Octanoic acid => [Lipoyl-carrier protein E2]-N6-octanoyl-L-lysine. ATP + Octanoic acid + Lipoyl-carrier protein E2 <=> [Lipoyl-carrier protein E2]-N6-octanoyl-L-lysine + AMP + Diphosphate (R12429, EC 6.3.1.20). Catalysed by lipoate---protein ligase: QQ658_05625.
* 7,8-Dihydrobiopterin => Tetrahydrobiopterin. Tetrahydrobiopterin + NADP+ <=> 7,8-Dihydrobiopterin + NADPH + H+ (R11765, EC 1.5.1.3). Catalysed by dihydrofolate reductase: QQ658_03035.
* THF-polyglutamate <=> THF-polyglutamate. ATP + THF-polyglutamate(n) + L-Glutamate <=> ADP + Orthophosphate + THF-polyglutamate(n+1) (R04241, EC 6.3.2.17). Catalysed by dihydrofolate synthase / folylpolyglutamate synthase: QQ658_03905.

[Other genes on the map]
* folK (QQ658_11140): 2-amino-4-hydroxy-6-hydroxymethyldihydropteridine diphosphokinase [K00950; EC 2.7.6.3]

Name of this pathway: Biosynthesis of cofactors - Propionimicrobium sp. PCR01-08-3
KEGG pathway prop01240
Class: Pathway map

[Modules complete in this genome]
* Adenine ribonucleotide biosynthesis, IMP => ADP,ATP (M00049)
* Pyrimidine ribonucleotide biosynthesis, UMP => UDP/UTP,CDP/CTP (M00052)
* Coenzyme A biosynthesis, pantothenate => CoA (M00120)
* Siroheme biosynthesis, glutamyl-tRNA => siroheme (M00846)
* Lipoic acid biosynthesis, plants and bacteria, octanoyl-ACP => dihydrolipoyl-E2/H (M00881)
